GDP-mannose biosynthesis in an organism or community that the file does not name
Subsystem of SRR22360832_bin.28 (ParkinsonLab/Chicken_microbiome), a genome-scale metabolic model of an organism or community that the file does not name. It holds 7 reactions and 3 genes.

reaction | equation | compartment | EC | gene rule | PMID
D-glucose-6-phosphate aldose-ketose-isomerase | D-glucose-6-phosphate ⇌ D-fructose-6-phosphate | cytosol | 5.3.1.9 | k141_104357_9557_10918 | -
D-mannose-6-phosphate aldose-ketose-isomerase | D-mannose-6-phosphate ⇌ D-fructose-6-phosphate | cytosol | 5.3.1.8 | k141_171722_2319_1381 | -
beta-D-Glucose 6-phosphate ketol-isomerase | beta-D-Glucose 6-phosphate ⇌ D-fructose-6-phosphate | cytosol | 5.3.1.9 | k141_104357_9557_10918 | -
D-Mannose 6-phosphate 1,6-phosphomutase | D-mannose-6-phosphate ⇌ D-Mannose1-phosphate | cytosol | 5.4.2.8, 2.7.5.7 | k141_159097_4465_2945 | -
alpha-D-Glucose 6-phosphate ketol-isomerase | D-glucose-6-phosphate ⇌ beta-D-Glucose 6-phosphate | cytosol | 5.3.1.9 | k141_104357_9557_10918 | -
D-mannose-6-phosphate aldose-ketose-isomerase | D-mannose-6-phosphate ⇌ 6-O-phosphonato-beta-D-fructofuranose | cytosol | 5.3.1.8 | k141_171722_2319_1381 | -
alpha-D-Glucose 6-phosphate ketol-isomerase | 6-O-phosphonato-alpha-D-glucopyranose ⇌ 6-O-phosphonato-beta-D-fructofuranose | cytosol | 5.3.1.9 | k141_104357_9557_10918 | -